Phosphonate and phosphinate metabolism in Neisseria gonorrhoeae (strain NCCP11945)
Subsystem of Path2Models BMID000000141723, a genome-scale metabolic model of Neisseria gonorrhoeae (strain NCCP11945). It holds 1 reaction and 1 gene.
The model assigns no subsystems; reactions are grouped by the KEGG pathway of their KEGG reaction, so a group may be only a fragment of its pathway. Arrows are two-way because the pipeline did not curate directions.

- H2O + hydrogen phosphonatoacetate(2-) <-> H(+) + acetate + phosphate in the intracellular. Phosphonoacetate phosphonohydrolase (EC 3.11.1.2), encoded by NGK_2179.